One subsystem of modelManoli (SBGlab/Plastic_degradation_FLYCOP_II), a genome-scale metabolic model of Pseudomonas putida KT2440: 4 reactions and 5 genes.
The model file names no subsystems; reactions are grouped by the subsystem or pathway that their identifiers have in BiGG, VMH, KEGG or MetaCyc, so a group may be only a fragment of its pathway.

reaction | equation | compartment | EC | gene rule | PMID
anthranilate synthase 2 | Ammonium + chorismate → H2O + H + Pyruvate + Anthranilate | cytosol | 4.1.3.27 | PP_0417 and PP_0420 | -
L Arogenate hydro lyase | L_Arogenate → H2O + CO2 + L_Phenylalanine | cytosol | 4.2.1.51, 4.2.1.91 | PP_1769 | -
quinate dehydrogenase pyrroloquinoline quinone | Pyrroloquinoline_quinone + Quinate → Reduced pyrroloquinoline quinone + 3_Dehydroquinate | cytosol | 1.1.5.8, 1.1.99.25 | PP_3569 | -
quinate dehydrogenase NADP | NADP+ + Quinate ⇌ H + Nicotinamide adenine dinucleotide phosphate reduced + 3_Dehydroquinate | cytosol | - | PP_2406 | -

Subsystem: Phenylalanine, tyrosine and tryptophan biosynthesis